AGORA2 Escherichia coli DEC1E: Nitrogen metabolism
Organism: Escherichia coli DEC1E
4 reactions and 4 genes.

- H2O + NAD+ + Ammonium ⇌ 2 H+ + Hydroxylamine + NADH in the cytosol. NADH:hydroxylamine oxidoreductase, encoded by WP_000458817.1 or BF02_RS18485.
- NADH + 2 Nitric oxide + 2 O2 → H+ + NAD+ + 2 Nitrate in the cytosol. nitric oxide dioxygenase (EC 1.14.12.17), encoded by 868137.3.3104_88.peg. MetaNetX MNXR3849.
- NADPH + 2 Nitric oxide + 2 O2 → H+ + NADP+ + 2 Nitrate in the cytosol. nitric oxide dioxygenase (EC 1.14.12.17), encoded by 868137.3.3104_88.peg. MetaNetX MNXR3850.
- H2O + 2 H+ + (-)-Ureidoglycolate → CO2 + glyoxylate + 2 Ammonium in the cytosol. Ureidoglycolate hydrolase (EC 3.5.3.19), encoded by BF02_RS20570. MetaNetX MNXR84388.